One subsystem of The Consensus Genome-Scale Metabolic Model of Yeast (hongzhonglu/digital_cell_course), a genome-scale metabolic model of Saccharomyces cerevisiae S288C: 41 reactions and 3 genes.

1. diglyceride (1-16:0, 2-16:1) transport, ER membrane-Golgi membrane
   diglyceride (1-16:0, 2-16:1) [endoplasmic reticulum membrane] <=> diglyceride (1-16:0, 2-16:1) [Golgi membrane]

2. diglyceride (1-16:1, 2-16:1) transport, ER membrane-Golgi membrane
   diglyceride (1-16:1, 2-16:1) [endoplasmic reticulum membrane] <=> diglyceride (1-16:1, 2-16:1) [Golgi membrane]

3. diglyceride (1-18:0, 2-16:1) transport, ER membrane-Golgi membrane
   diglyceride (1-18:0, 2-16:1) [endoplasmic reticulum membrane] <=> diglyceride (1-18:0, 2-16:1) [Golgi membrane]

4. diglyceride (1-18:1, 2-16:1) transport, ER membrane-Golgi membrane
   diglyceride (1-18:1, 2-16:1) [endoplasmic reticulum membrane] <=> diglyceride (1-18:1, 2-16:1) [Golgi membrane]

5. diglyceride (1-16:0, 2-18:1) transport, ER membrane-Golgi membrane
   diglyceride (1-16:0, 2-18:1) [endoplasmic reticulum membrane] <=> diglyceride (1-16:0, 2-18:1) [Golgi membrane]

6. diglyceride (1-16:1, 2-18:1) transport, ER membrane-Golgi membrane
   diglyceride (1-16:1, 2-18:1) [endoplasmic reticulum membrane] <=> diglyceride (1-16:1, 2-18:1) [Golgi membrane]

7. diglyceride (1-18:0, 2-18:1) transport, ER membrane-Golgi membrane
   diglyceride (1-18:0, 2-18:1) [endoplasmic reticulum membrane] <=> diglyceride (1-18:0, 2-18:1) [Golgi membrane]

8. diglyceride (1-18:1, 2-18:1) transport, ER membrane-Golgi membrane
   diglyceride (1-18:1, 2-18:1) [endoplasmic reticulum membrane] <=> diglyceride (1-18:1, 2-18:1) [Golgi membrane]

9. phosphatidate (1-16:0, 2-16:1) transport, ER membrane-Golgi membrane
   phosphatidate (1-16:0, 2-16:1) [endoplasmic reticulum membrane] <=> phosphatidate (1-16:0, 2-16:1) [Golgi membrane]

10. phosphatidate (1-16:1, 2-16:1) transport, ER membrane-Golgi membrane
   phosphatidate (1-16:1, 2-16:1) [endoplasmic reticulum membrane] <=> phosphatidate (1-16:1, 2-16:1) [Golgi membrane]

11. phosphatidate (1-18:0, 2-16:1) transport, ER membrane-Golgi membrane
   phosphatidate (1-18:0, 2-16:1) [endoplasmic reticulum membrane] <=> phosphatidate (1-18:0, 2-16:1) [Golgi membrane]

12. phosphatidate (1-18:1, 2-16:1) transport, ER membrane-Golgi membrane
   phosphatidate (1-18:1, 2-16:1) [endoplasmic reticulum membrane] <=> phosphatidate (1-18:1, 2-16:1) [Golgi membrane]

13. phosphatidate (1-16:0, 2-18:1) transport, ER membrane-Golgi membrane
   phosphatidate (1-16:0, 2-18:1) [endoplasmic reticulum membrane] <=> phosphatidate (1-16:0, 2-18:1) [Golgi membrane]

14. phosphatidate (1-16:1, 2-18:1) transport, ER membrane-Golgi membrane
   phosphatidate (1-16:1, 2-18:1) [endoplasmic reticulum membrane] <=> phosphatidate (1-16:1, 2-18:1) [Golgi membrane]

15. phosphatidate (1-18:0, 2-18:1) transport, ER membrane-Golgi membrane
   phosphatidate (1-18:0, 2-18:1) [endoplasmic reticulum membrane] <=> phosphatidate (1-18:0, 2-18:1) [Golgi membrane]

16. phosphatidate (1-18:1, 2-18:1) transport, ER membrane-Golgi membrane
   phosphatidate (1-18:1, 2-18:1) [endoplasmic reticulum membrane] <=> phosphatidate (1-18:1, 2-18:1) [Golgi membrane]

17. 1-phosphatidyl-1D-myo-inositol (1-16:0, 2-16:1) transport, ER membrane-Golgi membrane
   1-phosphatidyl-1D-myo-inositol (1-16:0, 2-16:1) [endoplasmic reticulum membrane] <=> 1-phosphatidyl-1D-myo-inositol (1-16:0, 2-16:1) [Golgi membrane]

18. 1-phosphatidyl-1D-myo-inositol (1-16:1, 2-16:1) transport, ER membrane-Golgi membrane
   1-phosphatidyl-1D-myo-inositol (1-16:1, 2-16:1) [endoplasmic reticulum membrane] <=> 1-phosphatidyl-1D-myo-inositol (1-16:1, 2-16:1) [Golgi membrane]

19. 1-phosphatidyl-1D-myo-inositol (1-18:0, 2-16:1) transport, ER membrane-Golgi membrane
   1-phosphatidyl-1D-myo-inositol (1-18:0, 2-16:1) [endoplasmic reticulum membrane] <=> 1-phosphatidyl-1D-myo-inositol (1-18:0, 2-16:1) [Golgi membrane]

20. 1-phosphatidyl-1D-myo-inositol (1-18:1, 2-16:1) transport, ER membrane-Golgi membrane
   1-phosphatidyl-1D-myo-inositol (1-18:1, 2-16:1) [endoplasmic reticulum membrane] <=> 1-phosphatidyl-1D-myo-inositol (1-18:1, 2-16:1) [Golgi membrane]

21. 1-phosphatidyl-1D-myo-inositol (1-16:0, 2-18:1) transport, ER membrane-Golgi membrane
   1-phosphatidyl-1D-myo-inositol (1-16:0, 2-18:1) [endoplasmic reticulum membrane] <=> 1-phosphatidyl-1D-myo-inositol (1-16:0, 2-18:1) [Golgi membrane]

22. 1-phosphatidyl-1D-myo-inositol (1-16:1, 2-18:1) transport, ER membrane-Golgi membrane
   1-phosphatidyl-1D-myo-inositol (1-16:1, 2-18:1) [endoplasmic reticulum membrane] <=> 1-phosphatidyl-1D-myo-inositol (1-16:1, 2-18:1) [Golgi membrane]

23. 1-phosphatidyl-1D-myo-inositol (1-18:0, 2-18:1) transport, ER membrane-Golgi membrane
   1-phosphatidyl-1D-myo-inositol (1-18:0, 2-18:1) [endoplasmic reticulum membrane] <=> 1-phosphatidyl-1D-myo-inositol (1-18:0, 2-18:1) [Golgi membrane]

24. 1-phosphatidyl-1D-myo-inositol (1-18:1, 2-18:1) transport, ER membrane-Golgi membrane
   1-phosphatidyl-1D-myo-inositol (1-18:1, 2-18:1) [endoplasmic reticulum membrane] <=> 1-phosphatidyl-1D-myo-inositol (1-18:1, 2-18:1) [Golgi membrane]

25. phosphatidyl-L-serine (1-16:0, 2-16:1) transport, ER membrane-Golgi membrane
   phosphatidyl-L-serine (1-16:0, 2-16:1) [endoplasmic reticulum membrane] <=> phosphatidyl-L-serine (1-16:0, 2-16:1) [Golgi membrane]
   Genes: NEO1 [YIL048W] or DNF3 [YMR162C]

26. phosphatidyl-L-serine (1-16:1, 2-16:1) transport, ER membrane-Golgi membrane
   phosphatidyl-L-serine (1-16:1, 2-16:1) [endoplasmic reticulum membrane] <=> phosphatidyl-L-serine (1-16:1, 2-16:1) [Golgi membrane]
   Genes: NEO1 [YIL048W] or DNF3 [YMR162C]

27. phosphatidyl-L-serine (1-18:0, 2-16:1) transport, ER membrane-Golgi membrane
   phosphatidyl-L-serine (1-18:0, 2-16:1) [endoplasmic reticulum membrane] <=> phosphatidyl-L-serine (1-18:0, 2-16:1) [Golgi membrane]
   Genes: NEO1 [YIL048W] or DNF3 [YMR162C]

28. phosphatidyl-L-serine (1-18:1, 2-16:1) transport, ER membrane-Golgi membrane
   phosphatidyl-L-serine (1-18:1, 2-16:1) [endoplasmic reticulum membrane] <=> phosphatidyl-L-serine (1-18:1, 2-16:1) [Golgi membrane]
   Genes: NEO1 [YIL048W] or DNF3 [YMR162C]

29. phosphatidyl-L-serine (1-16:0, 2-18:1) transport, ER membrane-Golgi membrane
   phosphatidyl-L-serine (1-16:0, 2-18:1) [endoplasmic reticulum membrane] <=> phosphatidyl-L-serine (1-16:0, 2-18:1) [Golgi membrane]
   Genes: NEO1 [YIL048W] or DNF3 [YMR162C]

30. phosphatidyl-L-serine (1-16:1, 2-18:1) transport, ER membrane-Golgi membrane
   phosphatidyl-L-serine (1-16:1, 2-18:1) [endoplasmic reticulum membrane] <=> phosphatidyl-L-serine (1-16:1, 2-18:1) [Golgi membrane]
   Genes: NEO1 [YIL048W] or DNF3 [YMR162C]

31. phosphatidyl-L-serine (1-18:0, 2-18:1) transport, ER membrane-Golgi membrane
   phosphatidyl-L-serine (1-18:0, 2-18:1) [endoplasmic reticulum membrane] <=> phosphatidyl-L-serine (1-18:0, 2-18:1) [Golgi membrane]
   Genes: NEO1 [YIL048W] or DNF3 [YMR162C]

32. phosphatidyl-L-serine (1-18:1, 2-18:1) transport, ER membrane-Golgi membrane
   phosphatidyl-L-serine (1-18:1, 2-18:1) [endoplasmic reticulum membrane] <=> phosphatidyl-L-serine (1-18:1, 2-18:1) [Golgi membrane]
   Genes: NEO1 [YIL048W] or DNF3 [YMR162C]

33. phosphatidylethanolamine (1-16:0, 2-16:1) transport, Golgi membrane-ER membrane
   phosphatidylethanolamine (1-16:0, 2-16:1) [Golgi membrane] <=> phosphatidylethanolamine (1-16:0, 2-16:1) [endoplasmic reticulum membrane]
   Genes: DRS2 [YAL026C]

34. phosphatidylethanolamine (1-16:1, 2-16:1) transport, Golgi membrane-ER membrane
   phosphatidylethanolamine (1-16:1, 2-16:1) [Golgi membrane] <=> phosphatidylethanolamine (1-16:1, 2-16:1) [endoplasmic reticulum membrane]
   Genes: DRS2 [YAL026C]

35. phosphatidylethanolamine (1-18:0, 2-16:1) transport, Golgi membrane-ER membrane
   phosphatidylethanolamine (1-18:0, 2-16:1) [Golgi membrane] <=> phosphatidylethanolamine (1-18:0, 2-16:1) [endoplasmic reticulum membrane]
   Genes: DRS2 [YAL026C]

36. phosphatidylethanolamine (1-18:1, 2-16:1) transport, Golgi membrane-ER membrane
   phosphatidylethanolamine (1-18:1, 2-16:1) [Golgi membrane] <=> phosphatidylethanolamine (1-18:1, 2-16:1) [endoplasmic reticulum membrane]
   Genes: DRS2 [YAL026C]

37. phosphatidylethanolamine (1-16:0, 2-18:1) transport, Golgi membrane-ER membrane
   phosphatidylethanolamine (1-16:0, 2-18:1) [Golgi membrane] <=> phosphatidylethanolamine (1-16:0, 2-18:1) [endoplasmic reticulum membrane]
   Genes: DRS2 [YAL026C]

38. phosphatidylethanolamine (1-16:1, 2-18:1) transport, Golgi membrane-ER membrane
   phosphatidylethanolamine (1-16:1, 2-18:1) [Golgi membrane] <=> phosphatidylethanolamine (1-16:1, 2-18:1) [endoplasmic reticulum membrane]
   Genes: DRS2 [YAL026C]

39. phosphatidylethanolamine (1-18:0, 2-18:1) transport, Golgi membrane-ER membrane
   phosphatidylethanolamine (1-18:0, 2-18:1) [Golgi membrane] <=> phosphatidylethanolamine (1-18:0, 2-18:1) [endoplasmic reticulum membrane]
   Genes: DRS2 [YAL026C]

40. phosphatidylethanolamine (1-18:1, 2-18:1) transport, Golgi membrane-ER membrane
   phosphatidylethanolamine (1-18:1, 2-18:1) [Golgi membrane] <=> phosphatidylethanolamine (1-18:1, 2-18:1) [endoplasmic reticulum membrane]
   Genes: DRS2 [YAL026C]

41. Probable phospholipid-transporting ATPase DNF3 (EC 3.6.3.1) (Aminophospholipid translocase) (APT) (Phospholipid translocase) (PLT)
   H2O [endoplasmic reticulum membrane] + ATP [endoplasmic reticulum membrane] + phospholipid [endoplasmic reticulum membrane] => H+ [endoplasmic reticulum membrane] + phosphate [endoplasmic reticulum membrane] + phospholipid [Golgi membrane] + ADP [endoplasmic reticulum membrane]
   Genes: DNF3 [YMR162C]
   Note: added after new annotation (PR #142)

Genes: NEO1, DNF3, DRS2

Subsystem: Transport [erm, gm]